Cardiolipin Biosynthesis CL(a-13:0/i-12:0/i-15:0/i-24:0)[rac] (SMP0430811)

Organism: Mus musculus
Category: Metabolite Pathway / Metabolic

Description
Cardiolipin (CL) is an important component of the inner mitochondrial membrane where it constitutes about 20% of the total lipid composition. It is essential for the optimal function of numerous enzymes that are involved in mitochondrial energy metabolism (Wikipedia). Cardiolipin biosynthesis occurs mainly in the mitochondria, but there also exists an alternative synthesis route for CDP-diacylglycerol that takes place in the endoplasmic reticulum. This second route may supplement this pathway. All membrane-localized enzymes are coloured dark green in the image. First, dihydroxyacetone phosphate (or glycerone phosphate) from glycolysis is used by the cytosolic enzyme glycerol-3-phosphate dehydrogenase [NAD(+)] to synthesize sn-glycerol 3-phosphate. Second, the mitochondrial outer membrane enzyme glycerol-3-phosphate acyltransferase esterifies an acyl-group to the sn-1 position of sn-glycerol 3-phosphate to form 1-acyl-sn-glycerol 3-phosphate (lysophosphatidic acid or LPA). Third, the enzyme 1-acyl-sn-glycerol-3-phosphate acyltransferase converts LPA into phosphatidic acid (PA or 1,2-diacyl-sn-glycerol 3-phosphate) by esterifying an acyl-group to the sn-2 position of the glycerol backbone. PA is then transferred to the inner mitochondrial membrane to continue cardiolipin synthesis. Fourth, magnesium-dependent phosphatidate cytidylyltransferase catalyzes the conversion of PA into CDP-diacylglycerol. Fifth, CDP-diacylglycerol--glycerol-3-phosphate 3-phosphatidyltransferase synthesizes phosphatidylglycerophosphate (PGP). Sixth, phosphatidylglycerophosphatase and protein-tyrosine phosphatase dephosphorylates PGP to form phosphatidylglycerol (PG). Last, cardiolipin synthase catalyzes the synthesis of cardiolipin by transferring a phosphatidyl group from a second CDP-diacylglycerol to PG. It requires a divalent metal cation cofactor.

References
PMID 3027100, PMID 3755721, PMID 3015943, PMID 1721057, PMID 16682971, PMID 16141072